A KEGG organism pathway
Organism: Bacillus megaterium WSH-002 (Prokaryotes > Bacteria > Bacilli > Priestia)
The steps and any description are KEGG's general ones. This genome's genes are matched to them by orthology.

[Reactions]
- 1D-myo-Inositol 3-phosphate => myo-Inositol. 1D-myo-Inositol 3-phosphate + H2O <=> myo-Inositol + Orthophosphate (R01187, EC 3.1.3.25). Catalysed by myo-inositol-1(or 4)-monophosphatase: yktC (BMWSH_3873).
- Inositol 1-phosphate => myo-Inositol. Inositol 1-phosphate + H2O <=> myo-Inositol + Orthophosphate (R01185, EC 3.1.3.25). Catalysed by myo-inositol-1(or 4)-monophosphatase: yktC.
- myo-Inositol <=> 2,4,6/3,5-Pentahydroxycyclohexanone. myo-Inositol + NAD+ <=> 2,4,6/3,5-Pentahydroxycyclohexanone + NADH + H+ (R01183, EC 1.1.1.18). Catalysed by myo-inositol 2-dehydrogenase / D-chiro-inositol 1-dehydrogenase: iolG (BMWSH_4752).
- 3D-3,5/4-Trihydroxycyclohexane-1,2-dione => 5-Deoxy-D-glucuronate. 3D-3,5/4-Trihydroxycyclohexane-1,2-dione + H2O <=> 5-Deoxy-D-glucuronate (R08603, EC 3.7.1.22). Catalysed by 3D-(3,5/4)-trihydroxycyclohexane-1,2-dione acylhydrolase (decyclizing): BMWSH_4750.
- 5-Deoxy-D-glucuronate <=> 2-Deoxy-5-keto-D-gluconic acid (R08503, EC 5.3.1.30). Catalysed by 5-deoxy-glucuronate isomerase: iolB (BMWSH_4745).
- 3-Oxopropanoate => Acetyl-CoA. 3-Oxopropanoate + CoA + NAD+ <=> Acetyl-CoA + CO2 + NADH + H+ (R00705, EC 1.2.1.18, 1.2.1.27). Catalysed by malonate-semialdehyde dehydrogenase (acetylating) / methylmalonate-semialdehyde dehydrogenase: iolA (BMWSH_0814), mmsA2 (BMWSH_4751).
- 3-Oxopropanoate => Acetyl-CoA. 3-Oxopropanoate + CoA + NADP+ <=> Acetyl-CoA + CO2 + NADPH + H+ (R00706, EC 1.2.1.18). Catalysed by malonate-semialdehyde dehydrogenase (acetylating) / methylmalonate-semialdehyde dehydrogenase: iolA, mmsA2.
- Glycerone phosphate => D-Glyceraldehyde 3-phosphate. D-Glyceraldehyde 3-phosphate <=> Glycerone phosphate (R01015, EC 5.3.1.1). Catalysed by triosephosphate isomerase (TIM): tpiA (BMWSH_0226).
- myo-Inositol 4-phosphate => myo-Inositol. myo-Inositol 4-phosphate + H2O <=> myo-Inositol + Orthophosphate (R01186, EC 3.1.3.25). Catalysed by myo-inositol-1(or 4)-monophosphatase: yktC.
- 1D-chiro-Inositol <=> 1-Keto-D-chiro-inositol. 1D-chiro-Inositol + NAD+ <=> 1-Keto-D-chiro-inositol + NADH + H+ (R09951, EC 1.1.1.369). Catalysed by myo-inositol 2-dehydrogenase / D-chiro-inositol 1-dehydrogenase: iolG.
- scyllo-Inositol <=> 2,4,6/3,5-Pentahydroxycyclohexanone. scyllo-Inositol + NADP+ <=> 2,4,6/3,5-Pentahydroxycyclohexanone + NADPH + H+ (R09954, EC 1.1.1.371, 1.1.1.-). Catalysed by scyllo-inositol 2-dehydrogenase (NADP+): yvaA (BMWSH_2518); scyllo-inositol 2-dehydrogenase (NADP+): yulF (BMWSH_4256).

This pathway is Inositol phosphate metabolism - Bacillus megaterium WSH-002.
KEGG pathway bmh00562
Class: Metabolism > Carbohydrate metabolism
